One subsystem of Nostoc-punctiforme (paromita98/RECONSTRUCTION-OF-GENOME-SCALE-METABOLIC-MODEL), a genome-scale metabolic model of Nostoc punctiforme: 5 reactions and 3 genes.

- Adenylosuccinate <-> AMP + Fumarate in the cytosol. N6-(1,2-dicarboxyethyl)AMP AMP-lyase (fumarate-forming) (EC 4.3.2.2), encoded by NC_010628_1_3137014_3135722.
- SAICAR <-> H+ + Fumarate + AICAR in the cytosol. 1-(5'-Phosphoribosyl)-5-amino-4-(N-succinocarboxamide)-imidazole AMP-lyase (EC 4.3.2.2), encoded by NC_010628_1_3137014_3135722.
- 10-Formyltetrahydrofolate + AICAR <-> Tetrahydrofolate + FAICAR in the cytosol. 10-Formyltetrahydrofolate:5'-phosphoribosyl-5-amino-4-imidazolecarboxamide formyltransferase (EC 2.1.2.3), encoded by NC_010628_1_7795995_7794454.
- H2O + IMP <-> FAICAR in the cytosol. IMP 1,2-hydrolase (decyclizing) (EC 3.5.4.10), encoded by NC_010628_1_7795995_7794454.
- ATP + L-Aspartate + 5'-Phosphoribosyl-4-carboxy-5-aminoimidazole -> Phosphate + H+ + ADP + SAICAR in the cytosol. 1-(5-Phosphoribosyl)-5-amino-4-carboxyimidazole:L-aspartate ligase (ADP-forming) (EC 6.3.2.6), encoded by NC_010628_1_3623841_3624557.

Genes: NC_010628_1_3137014_3135722, NC_010628_1_7795995_7794454, NC_010628_1_3623841_3624557

Subsystem: inosine-5'-phosphate biosynthesis II